L-lysine biosynthesis I in an organism or community that the file does not name
Subsystem of L_acidophilus_NCFM (cumbof/muODE), a genome-scale metabolic model of an organism or community that the file does not name. It holds 7 reactions and 7 genes.

- ATP + L-Aspartate ⇌ ADP + 4-Phospho-L-aspartate in the cytosol. ATP:L-aspartate 4-phosphotransferase (EC 2.7.2.4), encoded by NC_006814_3_1148 or NC_006814_3_812.
- Phosphate + NADP + L-Aspartate4-semialdehyde ⇌ H+ + NADPH + 4-Phospho-L-aspartate in the cytosol. L-Aspartate-4-semialdehyde:NADP+ oxidoreductase (phosphorylating) (EC 1.2.1.11), encoded by NC_006814_3_819.
- Pyruvate + L-Aspartate4-semialdehyde → H2O + H+ + (2S,4S)-4-Hydroxy-2,3,4,5-tetrahydrodipicolinate in the cytosol. L-Aspartate-4-semialdehyde hydro-lyase (adding pyruvate and cyclizing) (EC 4.3.3.7), encoded by NC_006814_3_816.
- H+ + NADH + (2S,4S)-4-Hydroxy-2,3,4,5-tetrahydrodipicolinate → H2O + NAD + tetrahydrodipicolinate in the cytosol. 2,3,4,5-Tetrahydrodipicolinate:NAD+ oxidoreductase (EC 1.17.1.8), encoded by NC_006814_3_817.
- H+ + NADPH + (2S,4S)-4-Hydroxy-2,3,4,5-tetrahydrodipicolinate → H2O + NADP + tetrahydrodipicolinate in the cytosol. 2,3,4,5-Tetrahydrodipicolinate:NADP+ oxidoreductase (EC 1.17.1.8), encoded by NC_006814_3_817.
- LL-2,6-Diaminopimelate ⇌ meso-2,6-Diaminopimelate in the cytosol. LL-2,6-Diaminoheptanedioate 2-epimerase (EC 5.1.1.7), encoded by NC_006814_3_811.
- H+ + meso-2,6-Diaminopimelate → CO2 + L-Lysine in the cytosol. meso-2,6-diaminoheptanedioate carboxy-lyase (L-lysine-forming) (EC 4.1.1.20), encoded by NC_006814_3_813.

Genes: NC_006814_3_813, NC_006814_3_1148, NC_006814_3_812, NC_006814_3_819, NC_006814_3_816, NC_006814_3_811, NC_006814_3_817